A KEGG organism pathway
Organism: Neisseria meningitidis M01-240149 (serogroup B) (Prokaryotes > Bacteria > Betaproteobacteria > Neisseria)
Projected from a reference pathway through KEGG orthologs, so not all of it need apply to this organism.

Reaction sequence 1:
Step 1: Pantothenate => D-4'-Phosphopantothenate. ATP + Pantothenate <=> ADP + D-4'-Phosphopantothenate (R03018, EC 2.7.1.33). Catalysed by biotin---[acetyl-CoA-carboxylase] ligase / type III pantothenate kinase: NMBM01240149_0108.
Step 2: D-4'-Phosphopantothenate => (R)-4'-Phosphopantothenoyl-L-cysteine. CTP + D-4'-Phosphopantothenate + L-Cysteine <=> CMP + Diphosphate + (R)-4'-Phosphopantothenoyl-L-cysteine (R04231, EC 6.3.2.5). Catalysed by phosphopantothenoylcysteine decarboxylase / phosphopantothenate---cysteine ligase: coaBC (NMBM01240149_0526).
Step 3: (R)-4'-Phosphopantothenoyl-L-cysteine => Pantetheine 4'-phosphate. (R)-4'-Phosphopantothenoyl-L-cysteine <=> Pantetheine 4'-phosphate + CO2 (R03269, EC 4.1.1.36). Catalysed by phosphopantothenoylcysteine decarboxylase / phosphopantothenate---cysteine ligase: coaBC.
Step 4: Pantetheine 4'-phosphate <=> Dephospho-CoA. ATP + Pantetheine 4'-phosphate <=> Diphosphate + Dephospho-CoA (R03035, EC 2.7.7.3). Catalysed by pantetheine-phosphate adenylyltransferase: coaD (NMBM01240149_0163).
Step 5: Dephospho-CoA => CoA. ATP + Dephospho-CoA <=> ADP + CoA (R00130, EC 2.7.1.24). Catalysed by dephospho-CoA kinase: coaE (NMBM01240149_1753).

Reaction sequence 2 (genes listed for only part of it):
Step 1: L-Valine <=> 3-Methyl-2-oxobutanoic acid. L-Valine + 2-Oxoglutarate <=> 3-Methyl-2-oxobutanoic acid + L-Glutamate (R01214, EC 2.6.1.42). Catalysed by branched-chain amino acid aminotransferase: ilvE (NMBM01240149_1747).
Step 2: 3-Methyl-2-oxobutanoic acid => 2-Dehydropantoate. 5,10-Methylenetetrahydrofolate + 3-Methyl-2-oxobutanoic acid + H2O <=> Tetrahydrofolate + 2-Dehydropantoate (R01226, EC 2.1.2.11). Catalysed by 3-methyl-2-oxobutanoate hydroxymethyltransferase: panB (NMBM01240149_1224).
Step 3: 2-Dehydropantoate <=> (R)-Pantoate. Reaction R02472. No gene is listed for this step.
Step 4: New starting compound: L-Aspartate => beta-Alanine. L-Aspartate <=> beta-Alanine + CO2 (R00489, EC 4.1.1.11). Catalysed by aspartate 1-decarboxylase: panD (NMBM01240149_0869).
Step 5: (R)-Pantoate + beta-Alanine => Pantothenate. ATP + (R)-Pantoate + beta-Alanine <=> AMP + Diphosphate + Pantothenate (R02473, EC 6.3.2.1). Catalysed by pantoate--beta-alanine ligase: panC (NMBM01240149_1223).

Further reactions:
CoA + Apo-[acyl-carrier protein] => Acyl-carrier protein + Adenosine 3',5'-bisphosphate. CoA + Apo-[acyl-carrier protein] <=> Adenosine 3',5'-bisphosphate + Acyl-carrier protein (R01625, EC 2.7.8.7). Catalysed by holo-[acyl-carrier protein] synthase: NMBM01240149_1637.
Pyruvate => (S)-2-Acetolactate. (S)-2-Acetolactate + CO2 <=> 2 Pyruvate (R00226, EC 2.2.1.6). Catalysed by acetolactate synthase I/II/III large subunit: ilvB (NMBM01240149_0604); acetolactate synthase I/III small subunit: ilvN (NMBM01240149_0605).
(S)-2-Acetolactate => (R)-2,3-Dihydroxy-3-methylbutanoate. (R)-2,3-Dihydroxy-3-methylbutanoate + NADP+ <=> (S)-2-Acetolactate + NADPH + H+ (R04439, EC 1.1.1.86). Catalysed by ketol-acid reductoisomerase: ilvC (NMBM01240149_0607).
(R)-2,3-Dihydroxy-3-methylbutanoate => 3-Methyl-2-oxobutanoic acid. (R)-2,3-Dihydroxy-3-methylbutanoate <=> 3-Methyl-2-oxobutanoic acid + H2O (R04441, EC 4.2.1.9). Catalysed by dihydroxy-acid dehydratase: ilvD (NMBM01240149_0979).
Pantetheine => Pantetheine 4'-phosphate. ATP + Pantetheine <=> ADP + Pantetheine 4'-phosphate (R02971, EC 2.7.1.33). Catalysed by biotin---[acetyl-CoA-carboxylase] ligase / type III pantothenate kinase: NMBM01240149_0108.
N-((R)-Pantothenoyl)-L-cysteine => (R)-4'-Phosphopantothenoyl-L-cysteine. ATP + N-((R)-Pantothenoyl)-L-cysteine <=> ADP + (R)-4'-Phosphopantothenoyl-L-cysteine (R04391, EC 2.7.1.33). Catalysed by biotin---[acetyl-CoA-carboxylase] ligase / type III pantothenate kinase: NMBM01240149_0108.

Name of this pathway: Pantothenate and CoA biosynthesis - Neisseria meningitidis M01-240149 (serogroup B)
KEGG pathway nmm00770
Class: Metabolism > Metabolism of cofactors and vitamins

Modules complete in this genome:
Valine/isoleucine biosynthesis, pyruvate => valine / 2-oxobutanoate => isoleucine (M00019)
Coenzyme A biosynthesis, pantothenate => CoA (M00120)
